Phenylalanine metabolism in Capnocytophaga ochracea DSM 7271
Subsystem of 521097.5 (emmamglass/ProbioticsAndWomensHealth), a genome-scale metabolic model of Capnocytophaga ochracea DSM 7271. It holds 19 reactions and 14 genes.
The model file names no subsystems; reactions are grouped by the subsystem or pathway that their identifiers have in BiGG, VMH, KEGG or MetaCyc, so a group may be only a fragment of its pathway.
Gene identifiers with a prefix, such as coc:Coch_2051, appear to be sequence matches in KEGG and can belong to other species.

1. Caffeoyl-CoA O-methyltransferase, EC 2.1.1.104
   S-Adenosyl-L-methionine + Caffeoyl-CoA <-> S-Adenosyl-homocysteine + Feruloyl-CoA + H+  (cytosol)
   Genes: coc:Coch_2051

2. Phenylalanine Transaminase, EC 2.6.1.1, 2.6.1.5, 2.6.1.57
   Phenylpyruvate + L-Glutamate <-> L-Phenylalanine + 2-Oxoglutarate  (cytosol)
   Genes: coc:Coch_2047 or coc:Coch_1623

3. L-Phenylalanine:oxygen 2-oxidoreductase (decarboxylating), EC 1.11.1.21, 1.11.1.7, 1.13.12.9
   O2 + L-Phenylalanine -> 2-Phenylacetamide + H2O + CO2  (cytosol)

4. 2-phenylacetamide amidohydrolase, EC 3.5.1.4
   2-Phenylacetamide + H2O + H+ <-> PACT + NH3  (cytosol)
   Genes: lagg:B0E33_10030 or vei:Veis_0353 or pcay:FRD00_18200

5. Phenylacetate-Coa Ligase, EC 6.2.1.30
   ATP + CoA + PACT -> PPi + AMP + 2 H+ + Phenylacetyl-CoA  (cytosol)
   Genes: dba:Dbac_1405 or coc:Coch_0133 or dwd:DSCW_47150

6. Phenylacetyl-Coa:Oxygen Oxidoreductase (1,2-Epoxidizing), EC 1.14.13.149
   O2 + Phenylacetyl-CoA + NADPH + H+ -> 2-(1,2-Epoxy-1,2-dihydrophenyl)acetyl-CoA + H2O + NADP  (cytosol)
   Genes: nmk:CHR53_20320 or coc:Coch_2143

7. phenylacetyl-CoA:quinone oxidoreductase, EC 1.17.5.1
   2 Chinone + H2O + Phenylacetyl-CoA <-> Phenylglyoxylyl-CoA + 2 Quinol  (cytosol)
   Genes: acom:CEW83_03760

8. phenylglyoxylyl-CoA hydrolase, EC 3.1.2.25
   H2O + Phenylglyoxylyl-CoA -> Benzoylformate + CoA + H+  (cytosol)
   Genes: acom:CEW83_03760

9. L-Phenylalanine Ammonia-Lyase (Trans-Cinnamate-Forming), EC 4.3.1.24, 4.3.1.25, 4.3.1.5
   L-Phenylalanine -> (E)-Cinnamate + NH3  (cytosol)

10. trans-Cinnamate,NADH:oxygen oxidoreductase (2,3-hydroxylating), EC 1.14.12.19
   (E)-Cinnamate + NADH + O2 + H+ -> cis-3-(3-Carboxyethenyl)-3,5-cyclohexadiene-1,2-diol + NAD  (cytosol)
   Genes: rhr:CKA34_20135

11. (2E)-3-(Cis-5,6-Dihydroxycyclohexa-1,3-Dien-1-Yl)Prop-2-Enoate:Nad+ Oxidoreductase, EC 1.3.1.87
   NAD + cis-3-(3-Carboxyethenyl)-3,5-cyclohexadiene-1,2-diol -> 2,3-dihydroxicinnamic acid + NADH + H+  (cytosol)

12. 2,3-dihydroxycinnamate 1,2-dioxygenase, EC 1.13.11.16
   O2 + 2,3-dihydroxicinnamic acid -> 2-Hydroxy-6-ketononatrienedioate + H+  (cytosol)

13. 2-hydroxy-6-ketononotrienedioate hydrolase, EC 3.7.1.-, 3.7.1.14
   2-Hydroxy-6-ketononatrienedioate + H2O -> Oxopent-4-enoate + H+ + Fumarate  (cytosol)
   Genes: gaa:HX109_09610

14. 2-oxopent-4-enoate hydratase, EC 4.2.1.80
   Oxopent-4-enoate + H2O <-> 4-Hydroxy-2-oxovalerate  (cytosol)

15. 4-Hydroxy-2-Oxopentanoate Pyruvate-Lyase (Acetaldehyde-Forming), EC 4.1.3.39
   Pyruvate + Acetaldehyde <-> 4-Hydroxy-2-oxovalerate  (cytosol)

16. 3-phenylpropanoate,NADH:oxygen oxidoreductase (2,3-hydroxylating), EC 1.14.12.19
   Phenylpropanoate + NADH + O2 + H+ -> cis-3-(3-carboxyethyl)-3,5-cyclohexadiene-1,2-diol + NAD  (cytosol)
   Genes: rhr:CKA34_20135

17. 2-Hydroxy-6-Oxonona-2,4-Diene-1,9-Dioate Succinylhydrolase, EC 3.7.1.-, 3.7.1.14
   2-Hydroxy-6-oxonona-2,4-diene-1,9-dioate + H2O -> Succinate + H+ + Oxopent-4-enoate  (cytosol)
   Genes: gaa:HX109_09610

18. (S)-3-hydroxyacyl-CoA:NAD+ oxidoreductase, EC 1.1.1.157, 1.1.1.35
   (3S)-3-Hydroxyadipyl-CoA + NAD <-> 3-Oxoadipyl-CoA + NADH + H+  (cytosol)

19. Succinyl-CoA:acetyl-CoA C-acyltransferase, EC 2.3.1.-, 2.3.1.16, 2.3.1.174
   Acetyl-CoA + Succinyl-CoA <-> 3-Oxoadipyl-CoA + CoA  (cytosol)